One subsystem of 221027.38 (emmamglass/ProbioticsAndWomensHealth), a genome-scale metabolic model of Treponema putidum: 3 reactions and 2 genes.
The model file names no subsystems; reactions are grouped by the subsystem or pathway that their identifiers have in BiGG, VMH, KEGG or MetaCyc, so a group may be only a fragment of its pathway.
Identifiers like tpk:JO40_02745 are KEGG genes, often of other species, which seem to stand in for this genome's matching genes.

reaction | equation | compartment | EC | gene rule | PMID
Crotonyl-Coa Reductase (Nad+) | NAD + Butyryl-CoA ⇌ Crotonyl-CoA + NADH + H+ | cytosol | 1.3.1.44, 1.3.8.1 | tpk:JO40_02745 | -
L-Lysine 2,3-aminomutase | L-Lysine ⇌ L-beta-Lysine | cytosol | 5.4.3.2 | tpk:JO40_06300 | -
L-2-Aminoadipate-6-semialdehyde:NAD+ 6-oxidoreductase | 2-Aminoadipate 6-semialdehyde + H2O + NAD ⇌ NADH + 2 H+ + L-2-Aminoadipate | cytosol | 1.2.1.31 | - | -

Genes: tpk:JO40_02745, tpk:JO40_06300

Subsystem: Lysine degradation